Pathway: Glutathione metabolism - Paenibacillus sp. CAA11
KEGG pathway pacl00480
Organism: Paenibacillus sp. CAA11 (Prokaryotes > Bacteria > Bacilli > Paenibacillus)
The steps and any description are KEGG's general ones. This genome's genes are matched to them by orthology.
Only part of this genome's gene assignments is listed here.
Class: Metabolism > Metabolism of other amino acids

Reactions:
Glutathione => Glutathione disulfide. Hydrogen peroxide + 2 Glutathione <=> Glutathione disulfide + 2 H2O (R00274, EC 1.11.1.9). Catalysed by glutathione peroxidase: DCC85_17190.
